# Phosphatidylcholine Biosynthesis PC(20:2(11Z,14Z)/20:3(5Z,8Z,11Z)) (SMP0080746, PW081762)

Organism: Bos taurus
Category: Metabolic

## Steps
1. Ethanolamine + Adenosine triphosphate => Adenosine diphosphate + Hydrogen Ion + O-Phosphoethanolamine; enzyme: Choline kinase alpha (CHKA); EC 2.7.1.82
2. Cytidine triphosphate + O-Phosphoethanolamine => CDP-Ethanolamine + Pyrophosphate; enzyme: Ethanolamine-phosphate cytidylyltransferase (PCYT2); EC 2.7.7.14
3. CDP-Ethanolamine + DG(20:2(11Z,14Z)/20:3(5Z,8Z,11Z)/0:0) => Cytidine monophosphate + PE(20:2(11Z,14Z)/20:3(5Z,8Z,11Z)); enzyme: Ethanolaminephosphotransferase 1 (SELENOI)
4. Transport: PE(20:2(11Z,14Z)/20:3(5Z,8Z,11Z)) [Mitochondrial Inner Membrane] => PE(20:2(11Z,14Z)/20:3(5Z,8Z,11Z)) [Mitochondrial membrane]
5. Transport: PE(20:2(11Z,14Z)/20:3(5Z,8Z,11Z)) [Endoplasmic Reticulum Membrane] => PE(20:2(11Z,14Z)/20:3(5Z,8Z,11Z)) [Mitochondrial membrane]
6. PE(20:2(11Z,14Z)/20:3(5Z,8Z,11Z)) + S-Adenosylmethionine => S-Adenosylhomocysteine + PE-NMe(20:2(11Z,14Z)/20:3(5Z,8Z,11Z)); enzyme: Phosphatidylethanolamine N-methyltransferase (PEMT)
7. PE-NMe(20:2(11Z,14Z)/20:3(5Z,8Z,11Z)) + S-Adenosylmethionine => S-Adenosylhomocysteine + PE-NMe2(20:2(11Z,14Z)/20:3(5Z,8Z,11Z)); enzyme: Phosphatidylethanolamine N-methyltransferase (PEMT); EC 2.1.1.71
8. S-Adenosylmethionine + PE-NMe2(20:2(11Z,14Z)/20:3(5Z,8Z,11Z)) => S-Adenosylhomocysteine + PC(20:2(11Z,14Z)/20:3(5Z,8Z,11Z)); enzyme: Phosphatidylethanolamine N-methyltransferase (PEMT); EC 2.1.1.71
9. Transport: PC(20:2(11Z,14Z)/20:3(5Z,8Z,11Z)) [Endoplasmic Reticulum Membrane] => PC(20:2(11Z,14Z)/20:3(5Z,8Z,11Z)) [Mitochondrial membrane]
10. Choline + Adenosine triphosphate => Adenosine diphosphate + Phosphorylcholine; enzyme: Choline kinase alpha (CHKA)
11. Cytidine triphosphate + Phosphorylcholine => CDP-Choline + Pyrophosphate; enzyme: Ethanolamine-phosphate cytidylyltransferase (PCYT2); EC 2.7.7.15
12. CDP-Choline + DG(20:2(11Z,14Z)/20:3(5Z,8Z,11Z)/0:0) => Cytidine monophosphate + Hydrogen Ion + PC(20:2(11Z,14Z)/20:3(5Z,8Z,11Z)); enzyme: Ethanolaminephosphotransferase 1 (SELENOI)
13. PS(20:2(11Z,14Z)/20:3(5Z,8Z,11Z)) => PE(20:2(11Z,14Z)/20:3(5Z,8Z,11Z)) + Carbon dioxide; enzyme: Phosphatidylserine decarboxylase proenzyme, mitochondrial (PISD)

## Proteins
Phosphatidylethanolamine N-methyltransferase (PEMT, Q7YRH6); Phosphatidylserine decarboxylase proenzyme, mitochondrial (PISD, Q58DH2); Ethanolamine-phosphate cytidylyltransferase (PCYT2, Q5EA75); Choline kinase alpha (CHKA, F1MI39); Ethanolaminephosphotransferase 1 (SELENOI, Q17QM4)

## Metabolites
Adenosine diphosphate; Adenosine triphosphate; CDP-Choline; CDP-Ethanolamine; Carbon dioxide; Choline; Cytidine monophosphate; Cytidine triphosphate; DG(20:2(11Z,14Z)/20:3(5Z,8Z,11Z)/0:0); Ethanolamine; Hydrogen Ion; O-Phosphoethanolamine; PC(20:2(11Z,14Z)/20:3(5Z,8Z,11Z)); PE(20:2(11Z,14Z)/20:3(5Z,8Z,11Z)); PE-NMe(20:2(11Z,14Z)/20:3(5Z,8Z,11Z)); PE-NMe2(20:2(11Z,14Z)/20:3(5Z,8Z,11Z)); PS(20:2(11Z,14Z)/20:3(5Z,8Z,11Z)); Phosphorylcholine; Pyrophosphate; S-Adenosylhomocysteine; S-Adenosylmethionine

## Summary
Phosphatidylcholines (PC) are a class of phospholipids that incorporate a phosphocholine headgroup into a diacylglycerol backbone. They are the most abundant phospholipid in eukaryotic cell membranes and has both structural and signalling roles. In eukaryotes, there exist two phosphatidylcholine biosynthesis pathways: the Kennedy pathway and the methylation pathway. The Kennedy pathway begins with the direct phosphorylation of free choline into phosphocholine followed by conversion into CDP-choline and subsequently phosphatidylcholine. It is the major synthesis route in animals. The methylation pathway involves the 3 successive methylations of phosphatidylethanolamine to form phosphatidylcholine. The first reaction of the Kennedy pathway involves the cytosol-localized enzyme choline/ethanolamine kinase catalyzing the conversion of choline into phosphocholine. Second, choline-phosphate cytidylyltransferase, localized to the endoplasmic reticulum membrane, catalyzes the conversion of phosphocholine to CDP-choline. Last, choline/ethanolaminephosphotransferase catalyzes phosphatidylcholine biosynthesis from CDP-choline. It requires either magnesium or manganese ions as cofactors. A parallel Kennedy pathway forms phosphatidylethanolamine from ethanolamine - the only difference being a different enzyme, ethanolamine-phosphate cytidylyltransferase, catalyzing the second step. Phosphatidylethanolamine is also synthesized from phosphatidylserine in the mitochondrial membrane by phosphatidylserine decarboxylase. Phosphatidylethanolamine funnels into the methylation pathway in which phosphatidylethanolamine N-methyltransferase (PEMT) then catalyzes three sequential N-methylation steps to convert phosphatidylethanolamine to phosphatidylcholine. PEMT uses S-adenosyl-L-methionine as a methyl donor.